AGORA 1.03 Fusobacterium varium ATCC 27725: Histidine metabolism
Organism: Fusobacterium varium ATCC 27725
6 reactions and 8 genes.

reaction | equation | compartment | EC | gene rule | PMID
HISD: Histidase | L-histidine -> Ammonium + Urocanate | cytosol | - | 469618.3.peg.818 | -
URCN: Urocanase | H2O + Urocanate -> 4-Imidazolone-5-propanoate | cytosol | 4.2.1.49 | 469618.3.peg.819 | -
IZPN: Imidazolonepropionase | 4-Imidazolone-5-propanoate + H2O -> N-Formimidoyl-L-glutamate + H+ | cytosol | 3.5.2, 3.5.2.7 | 469618.3.peg.820 | -
FGLU: formimidoylglutamase | N-Formimidoyl-L-glutamate + H2O + H+ -> Formamide + L-glutamate(1-) | cytosol | 3.5.3.8 | 469618.3.peg.1580 or 469618.3.peg.949 | -
HISTP: histidinol-phosphatase | H2O + L-Histidinol phosphate -> L-Histidinol + phosphate | cytosol | 3.1.3.15 | 469618.3.peg.2401 or 469618.3.peg.2927 | -
INHINDH: iad[c] amidohydrolase | H2O + Indole-3-acetamide -> indole-3-acetate + Ammonium | cytosol | - | 469618.3.peg.1393 | -